One subsystem of AGORA2 Streptococcus pneumoniae SP19 BS75, a genome-scale metabolic model of Streptococcus pneumoniae SP19 BS75, version 2.01: 8 reactions and 8 genes.

reaction | equation | compartment | EC | gene rule | PMID
4-hydroxy-tetrahydrodipicolinate synthase | L-Aspartate 4-semialdehyde + Pyruvate ⇌ 4-hydroxy-tetrahydrodipicolinate + H2O + H+ | cytosol | - | 406562.5.2057.peg or 406562.5.2363.peg | -
4-hydroxy-tetrahydrodipicolinate reductase | 4-hydroxy-tetrahydrodipicolinate + H+ + NADH ⇌ H2O + NAD+ + 2,3,4,5-Tetrahydrodipicolinate | cytosol | - | 406562.5.1240.peg | -
L,L-diaminopimelate aminotransferase (irreversible) | L-glutamate + H2O + H+ + 2,3,4,5-Tetrahydrodipicolinate → LL-2,6-Diaminoheptanedioate + 2-Oxoglutarate | cytosol | - | 406562.5.1348.peg | -
Acetyl-L,L-diaminopimelate aminotransferase | 2-Oxoglutarate + N6-Acetyl-LL-2,6-diaminoheptanedioate ⇌ N Acetyl L 2 amino 6 oxopimelate + L-glutamate | cytosol | 2.6.1.- | 406562.5.1347.peg | -
2,3,4,5-Tetrahydrodipicolinate conversion to L-2-Amino-6-oxopimelate (spontaneous) | H2O + H+ + 2,3,4,5-Tetrahydrodipicolinate → L-2-Amino-6-oxopimelate | cytosol | - | - | -
N-acetyl-L,L-diaminopimelate deacetylase irreversible | H2O + N6-Acetyl-LL-2,6-diaminoheptanedioate → LL-2,6-Diaminoheptanedioate + Acetate | cytosol | - | CGSSP19BS75_RS19515 | -
diaminopimelate decarboxylase | meso-2,6-Diaminoheptanedioate + H+ → CO2 + L-lysine | cytosol | 4.1.1.20 | CGSSP19BS75_RS21195 | -
lysine decarboxylase | H+ + L-lysine → 1,5-Diaminopentane + CO2 | cytosol | 4.1.1.18 | CGSSP19BS75_RS13715 | -

Subsystem: Lysine metabolism